Biotin metabolism in Escherichia coli O5 K4 L H4 str ATCC 23502
Subsystem of AGORA2 Escherichia coli O5 K4 L H4 str ATCC 23502, a genome-scale metabolic model of Escherichia coli O5 K4 L H4 str ATCC 23502, version 2.01. It holds 17 reactions and 9 genes.

1. 8-amino-7-oxononanoate synthase (AOXSr), EC 2.3.1.47
   L-alanine + H+ + Pimeloyl-CoA <=> 8-Amino-7-oxononanoate + CO2 + CoA  (cytosol)
   MetaNetX MNXR733

2. adenosylmethionine-8-amino-7-oxononanoate transaminase (AMAOTr), EC 2.6.1.62
   8-Amino-7-oxononanoate + S-Adenosyl-L-methionine <=> S-Adenosyl-4-methylthio-2-oxobutanoate + 7,8-Diaminononanoate  (cytosol)
   Genes: 1268238.3.3552.peg
   MetaNetX MNXR700

3. dethiobiotin synthase (DBTS), EC 6.3.3.3
   ATP + CO2 + 7,8-Diaminononanoate => ADP + Dethiobiotin + 3 H+ + phosphate  (cytosol)
   Genes: 1268238.3.2932.peg or 1268238.3.3548.peg
   MetaNetX MNXR1455

4. Biotin synthase (BTS4), EC 2.8.1.6
   S-Adenosyl-L-methionine + Dethiobiotin + Sulfur => Biotin + 5-Deoxyadenosine + H+ + L-methionine  (cytosol)
   Genes: 1268238.3.3551.peg
   MetaNetX MNXR81823

5. Biotin sulfoxide reductase (BSORx), EC 1.-.-.-
   d-biotin d-sulfoxide + H+ + NADH => Biotin + H2O + NAD+  (cytosol)
   Genes: ECK4_RS08590
   MetaNetX MNXR26767

6. Biotin sulfoxide reductase (BSORy), EC 1.-.-.-
   d-biotin d-sulfoxide + H+ + NADPH => Biotin + H2O + NADP+  (cytosol)
   Genes: ECK4_RS08590
   MetaNetX MNXR26768

7. biotin-carboxyl-carrier-protein:carbon-dioxide ligase (ADP-forming) (BTNCLi)
   Holocarboxylase (biotin covalent bound to Lys residue of apoC) + ATP + Bicarbonate => ADP + Carboxybiotin-carboxyl-carrier protein + H+ + phosphate  (cytosol)
   Genes: ECK4_RS14605 and ECK4_RS14600 and unknown gene and ECK4_RS14180

8. Malonyl-CoA methyltransferase BioC (MALCOAMT), EC 2.1.1.197
   S-Adenosyl-L-methionine + Malonyl-CoA => S-Adenosyl-L-homocysteine + Malonyl-CoA methyl ester  (cytosol)

9. Malonyl-CoA condensation catalyzed by FabH (MALCOACD)
   H+ + Malonyl-[acyl-carrier protein] + Malonyl-CoA methyl ester => 3-ketoglutaryl-ACP methyl ester + CO2 + CoA  (cytosol)

10. 3-ketoacyl-ACP-reductase (FabG) (3OAACPR1)
   3-ketoglutaryl-ACP methyl ester + H+ + NADPH => 3-hydroxyglutaryl-ACP methyl ester + NADP+  (cytosol)

11. 3-hydroxyacyl-ACP-dehydratase (FabZ) (3HACPR1)
   3-hydroxyglutaryl-ACP methyl ester => Enoylglutaryl-ACP methyl ester + H2O  (cytosol)

12. Enoyl-ACP-reductase (FabI) (EACPR1)
   Enoylglutaryl-ACP methyl ester + H+ + NADPH => Glutaryl-ACP methyl ester + NADP+  (cytosol)

13. Glutaryl-ACP condensation catalyzed by FabB or FabF (GACPCD)
   Glutaryl-ACP methyl ester + H+ + Malonyl-[acyl-carrier protein] => 3-ketopimeloyl-ACP methyl ester + acyl carrier protein + CO2  (cytosol)

14. 3-ketoacyl-ACP-reductase (FabG) (3OAACPR2)
   3-ketopimeloyl-ACP methyl ester + H+ + NADPH => 3-hydroxypimeloyl-ACP methyl ester + NADP+  (cytosol)

15. 3-hydroxyacyl-ACP-dehydratase (FabZ) (3HACPR2)
   3-hydroxypimeloyl-ACP methyl ester => Enoylpimeloyl-ACP methyl ester + H2O  (cytosol)

16. Enoyl-ACP-reductase (FabI) (EACPR2)
   Enoylpimeloyl-ACP methyl ester + H+ + NADPH => NADP+ + Pimeloyl-ACP methyl ester  (cytosol)

17. Cleavage of ester from pimeloyl-ACP methyl ester (BioH) (PMACPME), EC 3.1.1.85
   H2O + Pimeloyl-ACP methyl ester => H+ + methanol + Pimeloyl-ACP  (cytosol)
   Genes: 1268238.3.848_4.peg

Genes: 1268238.3.3552.peg, ECK4_RS08590, ECK4_RS14605, ECK4_RS14600, ECK4_RS14180, 1268238.3.3551.peg, 1268238.3.2932.peg, 1268238.3.3548.peg, 1268238.3.848_4.peg